test_model (AzizBenA/iABA974_SoF1_GEM): Phosphate and sulfur
Organism: an organism or community that the file does not name
3 reactions and 1 gene.
The model file names no subsystems; reactions are grouped by the subsystem or pathway that their identifiers have in BiGG, VMH, KEGG or MetaCyc, so a group may be only a fragment of its pathway.

reaction | equation | compartment | EC | gene rule | PMID
FMN dependent monooxygenase  butanesulfonate | Butanesulfonate + Flavin mononucleotide reduced C17H21N4O9P + O2 => Butanal + FMN C17H19N4O9P + H2O + H+ + Sulfite | cytosol | - | - | -
Sulfite reductase  NADPH2 | 3 H2O + Hydrogen sulfide + 3 Nicotinamide adenine dinucleotide phosphate <=> 5 H+ + 3 Nicotinamide adenine dinucleotide phosphate - reduced + Sulfite | cytosol | 1.8.1.2 | AAFOLC_19580 | -
FMN dependent monooxygenase  taurine | Flavin mononucleotide reduced C17H21N4O9P + O2 + Taurine => Aminoacetaldehyde C2H5NO + FMN C17H19N4O9P + H2O + H+ + Sulfite | cytosol | - | - | -